Cardiolipin Biosynthesis CL(i-14:0/i-17:0/i-20:0/i-22:0) (PW477549)

Organism: Homo sapiens
Category: Metabolic

Description:
Cardiolipin (CL) is an important component of the inner mitochondrial membrane where it constitutes about 20% of the total lipid composition. It is essential for the optimal function of numerous enzymes that are involved in mitochondrial energy metabolism (Wikipedia). Cardiolipin biosynthesis occurs mainly in the mitochondria, but there also exists an alternative synthesis route for CDP-diacylglycerol that takes place in the endoplasmic reticulum. This second route may supplement this pathway. All membrane-localized enzymes are coloured dark green in the image. First, dihydroxyacetone phosphate (or glycerone phosphate) from glycolysis is used by the cytosolic enzyme glycerol-3-phosphate dehydrogenase [NAD(+)] to synthesize sn-glycerol 3-phosphate. Second, the mitochondrial outer membrane enzyme glycerol-3-phosphate acyltransferase esterifies an acyl-group to the sn-1 position of sn-glycerol 3-phosphate to form 1-acyl-sn-glycerol 3-phosphate (lysophosphatidic acid or LPA). Third, the enzyme 1-acyl-sn-glycerol-3-phosphate acyltransferase converts LPA into phosphatidic acid (PA or 1,2-diacyl-sn-glycerol 3-phosphate) by esterifying an acyl-group to the sn-2 position of the glycerol backbone. PA is then transferred to the inner mitochondrial membrane to continue cardiolipin synthesis. Fourth, magnesium-dependent phosphatidate cytidylyltransferase catalyzes the conversion of PA into CDP-diacylglycerol. Fifth, CDP-diacylglycerol--glycerol-3-phosphate 3-phosphatidyltransferase synthesizes phosphatidylglycerophosphate (PGP). Sixth, phosphatidylglycerophosphatase and protein-tyrosine phosphatase dephosphorylates PGP to form phosphatidylglycerol (PG). Last, cardiolipin synthase catalyzes the synthesis of cardiolipin by transferring a phosphatidyl group from a second CDP-diacylglycerol to PG. It requires a divalent metal cation cofactor.

Proteins:
Glycerol-3-phosphate dehydrogenase [NAD(+)], cytoplasmic (GPD1, P21695); 1-Acyl-sn-glycerol-3-phosphate acyltransferase epsilon (AGPAT5, Q9NUQ2); Phosphatidate cytidylyltransferase 2 (CDS2, O95674); CDP-diacylglycerol--glycerol-3-phosphate 3-phosphatidyltransferase, mitochondrial (PGS1, Q32NB8); Phosphatidylglycerophosphatase and protein-tyrosine phosphatase 1 (PTPMT1, Q8WUK0); Cardiolipin synthase (CRLS1, Q9UJA2); Glycerol-3-phosphate acyltransferase

Genes in the diagram:
GPAM

Metabolites:
CDP-DG(i-14:0/i-17:0); CDP-DG(i-20:0/i-22:0); Coenzyme A; Cytidine monophosphate; Cytidine triphosphate; Dihydroxyacetone phosphate; Glycerol 3-phosphate; Hydrogen Ion; Isoheptadecanoyl-CoA; Isotetradecanoyl-CoA; LysoPA(i-14:0/0:0); NAD; NADH; PA(i-14:0/i-17:0); PG(16:0/16:0); PGP(i-14:0/i-17:0); Phosphate; Pyrophosphate; Water

Reactions among these elements:
1. Dihydroxyacetone phosphate + NADH => Glycerol 3-phosphate + NAD; catalyst: Glycerol-3-phosphate dehydrogenase [NAD(+)], cytoplasmic (GPD1)
2. Isotetradecanoyl-CoA + Glycerol 3-phosphate => Coenzyme A + LysoPA(i-14:0/0:0); catalyst: Glycerol-3-phosphate acyltransferase (GPAM)
3. LysoPA(i-14:0/0:0) + Isoheptadecanoyl-CoA => PA(i-14:0/i-17:0) + Coenzyme A; catalyst: 1-Acyl-sn-glycerol-3-phosphate acyltransferase epsilon (AGPAT5)
4. Cytidine triphosphate + PA(i-14:0/i-17:0) => Pyrophosphate + CDP-DG(i-14:0/i-17:0); catalyst: Phosphatidate cytidylyltransferase 2 (CDS2)
5. CDP-DG(i-14:0/i-17:0) + Glycerol 3-phosphate => PGP(i-14:0/i-17:0) + Cytidine monophosphate; catalyst: CDP-diacylglycerol--glycerol-3-phosphate 3-phosphatidyltransferase, mitochondrial (PGS1)

References:
PMID 16678169, PMID 21173190, PMID 22409430, PMID 16460752